One subsystem of BV (cumbof/muODE), a genome-scale metabolic model of an organism or community that the file does not name: 17 reactions and 8 genes.

reaction | equation | compartment | EC | gene rule | PMID
Adenosine:phosphate alpha-D-ribosyltransferase | Phosphate + Adenosine <=> Adenine + Ribose 1-phosphate | cytosol | 2.4.2.1 | CP000139_1_1634 or CP000139_1_1714 | -
Deoxyadenosine:orthophosphate ribosyltransferase | Phosphate + Deoxyadenosine <=> Adenine + deoxyribose-1-phosphate | cytosol | 2.4.2.1 | CP000139_1_1634 or CP000139_1_1714 | -
Deoxyguanosine:orthophosphate ribosyltransferase | Phosphate + Deoxyguanosine <=> Guanine + deoxyribose-1-phosphate | cytosol | 2.4.2.1 | CP000139_1_1634 or CP000139_1_1714 | -
guanosine:phosphate alpha-D-ribosyltransferase | Phosphate + Guanosine <=> Ribose 1-phosphate + Guanine | cytosol | 2.4.2.1 | CP000139_1_1634 or CP000139_1_1714 | -
inosine:phosphate alpha-D-ribosyltransferase | Phosphate + Inosine <=> Ribose 1-phosphate + HYXN | cytosol | 2.4.2.1 | CP000139_1_1634 or CP000139_1_1714 | -
Deoxyinosine:orthophosphate ribosyltransferase | Phosphate + Deoxyinosine <=> HYXN + deoxyribose-1-phosphate | cytosol | 2.4.2.1 | CP000139_1_1634 or CP000139_1_1714 | -
deoxyuridine:orthophosphate 2-deoxy-D-ribosyltransferase | Phosphate + Deoxyuridine <=> Uracil + deoxyribose-1-phosphate | cytosol | 2.4.2.1 | CP000139_1_1634 or CP000139_1_1714 | -
purine-nucleoside:phosphate ribosyltransferase | Phosphate + Nebularine <=> Ribose 1-phosphate + Purine | cytosol | 2.4.2.1 | CP000139_1_1634 or CP000139_1_1714 | -
1,2-Ethanediol:NAD+ oxidoreductase | NAD + 1,2-Ethanediol <=> H+ + NADH + Glycolaldehyde | cytosol | 1.1.1.77 | CP000139_1_1272 | -
Propane-1,2-diol:NAD+ oxidoreductase | NAD + 1,2-Propanediol <=> H+ + NADH + L-Lactaldehyde | cytosol | 1.1.1.77 | CP000139_1_1272 | -
L-Fuculose-1-phosphate lactaldehyde-lyase | L-Fuculose1-phosphate <=> Glycerone-phosphate + L-Lactaldehyde | cytosol | 4.1.2.17 | CP000139_1_1394 or CP000139_1_227 or CP000139_1_2634 | -
(S)-Propane-1,2-diol:NAD+ oxidoreductase | NAD + (2S)-propane-1,2-diol <=> H+ + NADH + L-Lactaldehyde | cytosol | 1.1.1.77 | CP000139_1_1272 | -
N-Ribosylnicotinamide:orthophosphate ribosyltransferase | Phosphate + N-Ribosylnicotinamide => H+ + Ribose 1-phosphate + Nicotinamide | cytosol | 2.4.2.1 | CP000139_1_1634 or CP000139_1_1714 | -
Nicotinate D-ribonucleoside:orthophosphate ribosyltransferase | Phosphate + Nicotinate D-ribonucleoside => H+ + Ribose 1-phosphate + Niacin | cytosol | 2.4.2.1 | CP000139_1_1634 or CP000139_1_1714 | -
Xanthosine:orthophosphate ribosyltransferase | Phosphate + Xanthosine => Ribose 1-phosphate + XAN | cytosol | 2.4.2.1 | CP000139_1_1634 or CP000139_1_1714 | -
(R)-Propane-1,2-diol:NAD+ oxidoreductase | NAD + (R)-1,2-Propanediol <=> H+ + NADH + D-Lactaldehyde | cytosol | 1.1.1.77 | CP000139_1_1272 | -
ribose 1,5-bisphosphate isomerase | Ribose 1,5-bisphosphate <=> 2 H+ + D-Ribulose 1,5-bisphosphate | cytosol | 5.3.1.29 | CP000139_1_1042 or CP000139_1_2066 | -

Subsystem: PWY-8440